Exchange and demand reactions in Lacticaseibacillus casei
Subsystem of Lactobacillus casei strain Lc1542 (Tjmoutinho/Lactobacillus), a genome-scale metabolic model of Lacticaseibacillus casei. It holds 107 reactions.

Boundary reactions, extracellular, both ways: H+; L-methionine R-oxide; Pb; Glycine; L-alanylglycine; ala-L-Thr-L; ala-L-glu-L; Salicin; Cd2+; GLUM; D-Fructose; Glycerol-3-phosphate; H2O; Cu2+; D-Mannitol; Cys-Gly; GLCN; NH3; hexanesulfonate; Fe2+; Maltose; Glycerol; Gly-Met; Phosphate; L-Methionine; Choline sulfate; Zn2+; Choline; ala-L-asp-L; Sucrose; Melibiose; ethanesulfonate; Dulcose; Taurine; 2-keto-3-deoxygluconate; Gly-Phe; D-Serine; L-Serine; Xylose; D-Methionine; N-Acetyl-D-glucosamine; Butyro-betaine; Gly-Cys; Ursin; LACT; XAN; Gly-Gln; Riboflavin; Amylotriose; Sorbitol; D-Alanine; Mg; D-Mannose; Thyminose; Isethionate; butanesulfonate; L-Lysine; BET; Gly-Tyr; fe3; Na+; Mn2+; Co2+; ARSENOBETAINE; L-Methionine S-oxide; Hg2+; Ala-Leu; L-Cysteate; gly-asp-L; D-Glucose; MOPS; TRHL; D-Ribose; crotonobetaine; Sulfoacetate; gly-pro-L; Maltohexaose; Gly-Leu; O2; gly-glu-L; methanesulfonate; Ala-Gln; Uracil; L-Glutamine; met-L-ala-L; gly-asn-L; K+; Ala-His; Thiamin; CELB; L-Inositol; CO2; Nicotinamide ribonucleotide; PAN; Folate; Menaquinone 7; L-Arginine; L-Tryptophan; Sulfate; Ca2+; Cl-; Heme; ocdca; L-Isoleucine; Spermidine; L-Valine.
Boundary reactions, cytosol, both ways: Biomass.